One subsystem of LPL_RA1 (Devlin-Moyer/macaw), a genome-scale metabolic model of Lactiplantibacillus plantarum WCFS1: 3 reactions and 2 genes.

1. rxn07804, EC 1.-.-.-
   2 NADPH + 2 H+ + Trinitrotoluene <-> H2O + 2 NADP+ + 4-Hydroxylamino-2,6-dinitrotoluene  (system)
   Genes: lp_0829 or lp_0146

2. rxn07807, EC 1.-.-.-
   2 NADH + 2 H+ + Trinitrotoluene <-> H2O + 2 NAD+ + 4-Hydroxylamino-2,6-dinitrotoluene  (system)
   Genes: lp_0829 or lp_0146

3. rxn07832, EC 1.-.-.-
   2 NADH + 2 H+ + Trinitrotoluene <-> H2O + 2 NAD+ + 2-Hydroxylamino-4,6-dinitrotoluene  (system)
   Genes: lp_0829 or lp_0146

Genes: lp_0829, lp_0146

Subsystem: Nitrotoluene degradation